KBase model GCF_000204645.1: genome-scale metabolic model of Alicycliphilus denitrificans K601

The model has 1209 reactions, 1111 metabolites and 1052 genes. Metabolites by compartment: cytosol 1016, extracellular space 95.
The model file names no subsystems; reactions are grouped by the subsystem or pathway that their identifiers have in BiGG, VMH, KEGG or MetaCyc, so a group may be only a fragment of its pathway.

Subsystems (reactions, genes):
- Reactions with no subsystem: 216, 282
- Glycerophospholipid metabolism: 103, 13
- Exchange and demand reactions: 96, 0
- Transport: 57, 50
- Purine metabolism: 50, 41
- Pyrimidine metabolism: 36, 37
- Transport, Inner Membrane: 33, 95
- Fatty acid biosynthesis: 29, 61
- Porphyrin and chlorophyll metabolism: 28, 23
- Valine, leucine and isoleucine degradation: 24, 69
- Arginine and proline metabolism: 24, 24
- Glycine, serine and threonine metabolism: 23, 37
- Glycolysis / Gluconeogenesis: 19, 37
- Glyoxylate and dicarboxylate metabolism: 19, 29
- Phenylalanine, tyrosine and tryptophan biosynthesis: 18, 17
- Lipopolysaccharide biosynthesis: 18, 12
- Fatty acid elongation: 17, 49
- Cysteine and methionine metabolism: 16, 22
- Ubiquinone and other terpenoid-quinone biosynthesis: 16, 18
- Histidine metabolism: 16, 24
- Folate biosynthesis: 13, 9
- Alanine, aspartate and glutamate metabolism: 13, 23
- Terpenoid backbone biosynthesis: 12, 8
- Nicotinate and nicotinamide metabolism: 12, 10
- Citrate cycle (TCA cycle): 11, 14
- Pantothenate and CoA biosynthesis: 11, 10
- Pyruvate metabolism: 11, 16
- Oxidative Phosphorylation: 10, 26
- Propanoate metabolism: 10, 14
- Lysine biosynthesis: 10, 8
- Pentose phosphate pathway: 10, 15
- Lipopolysaccharide Biosynthesis / Recycling: 10, 0
- Inorganic Ion Transport and Metabolism: 9, 22
- Riboflavin metabolism: 9, 5
- Vitamin B6 metabolism: 8, 6
- Valine, leucine and isoleucine biosynthesis: 8, 14
- Peptidoglycan biosynthesis: 7, 4
- One carbon pool by folate: 7, 6
- Glutathione metabolism: 6, 12
- Thiamine metabolism: 6, 6
- Phenylalanine metabolism: 6, 13
- Amino sugar and nucleotide sugar metabolism: 6, 6
- Streptomycin biosynthesis: 5, 6
- beta-Alanine metabolism: 5, 40
- Tyrosine metabolism: 5, 6
- Nitrogen metabolism: 5, 6
- Fatty Acid Degradation: 5, 51
- Cofactor and Prosthetic Group Biosynthesis: 4, 6
- Transport, extracellular: 4, 3
- Alternate Carbon Metabolism: 4, 5
- Ascorbate and aldarate metabolism: 4, 3
- Benzoate degradation: 3, 4
- Lysine degradation: 3, 28
- Carotenoid biosynthesis: 3, 2
- Methane metabolism: 3, 3
- Inositol phosphate metabolism: 3, 2
- Butanoate metabolism: 3, 31
- Carbon fixation in photosynthetic organisms: 3, 6
- Sulfur metabolism: 3, 2
- Pentose and glucuronate interconversions: 3, 4
- Fructose and mannose metabolism: 3, 3
- D-Glutamine and D-glutamate metabolism: 3, 3
- Synthesis and degradation of ketone bodies: 3, 13
- Glycerolipid metabolism: 3, 13
- Cysteine Metabolism: 2, 3
- Taurine and hypotaurine metabolism: 2, 3
- Transport, Vacuolar: 2, 1
- Galactose metabolism: 2, 3
- superpathway of chorismate metabolism: 2, 1
- Citric Acid Cycle: 2, 4
- Tryptophan metabolism: 2, 2
- adenosylcobalamin biosynthesis II (aerobic): 2, 2
- D-Alanine metabolism: 2, 2
- aerobic respiration I (cytochrome c): 2, 5
- long-chain fatty acid activation: 2, 26
- Lipid A-core biosynthesis (E. coli K-12): 2, 0
- Biosynthesis of siderophore group nonribosomal peptides: 1, 1
- superpathway of (Kdo)2-lipid A biosynthesis: 1, 1
- (aminomethyl)phosphonate degradation: 1, 1
- Purine and Pyrimidine Biosynthesis: 1, 1
- Cyanoamino acid metabolism: 1, 4
- Teichoic acid biosynthesis: 1, 1
- superpathway of phospholipid biosynthesis I (bacteria): 1, 2
- Peptidoglycan Metabolism: 1, 1
- Lipoic acid metabolism: 1, 1
- superoxide radicals degradation: 1, 3
- Starch and sucrose metabolism: 1, 1
- Oxidoreduction of electron transfer metabolites: 1, 14
- rubber biosynthesis: 1, 1
- Alanine and Aspartate Metabolism: 1, 4
- ATP biosynthesis: 1, 6
- catechol degradation to beta-ketoadipate: 1, 1
- superpathway of methylglyoxal degradation: 1, 1
- acetoin degradation: 1, 3
- ophiobolin F biosynthesis: 1, 1
- enterobacterial common antigen biosynthesis: 1, 1
- Quinone Biosynthesis: 1, 1
- Selenocompound metabolism: 1, 1
- Phosphonate and phosphinate metabolism: 1, 1
- L-valine degradation I: 1, 5
- Valine, leucine, and isoleucine metabolism: 1, 10
- Carbon fixation pathways in prokaryotes: 1, 4
- superpathway of cytosolic glycolysis (plants), pyruvate dehydrogenase and TCA cycle: 1, 3
- Channel-type facilitator: 1, 2
- Carbohydrates and related molecules: 1, 2
- trehalose biosynthesis I: 1, 1
- Nucleotide Metabolism: 1, 1
- Aminobenzoate degradation: 1, 1
- superpathway of histidine, purine, and pyrimidine biosynthesis: 1, 1
- Transport, Outer Membrane Porin: 1, 1
- Respiration: 1, 1
- sedoheptulose bisphosphate bypass: 1, 1
- Alternate Carbon: 1, 1
- beta-alanine biosynthesis II: 1, 1
- Fatty acid activation: 1, 26
- L-lysine biosynthesis I: 1, 0
- Fatty acid synthesis: 1, 0
- Lipids: 1, 0

Biomass reaction GramNegativeBiomass auto biomass: 35.5403 H2O + 40.1102 ATP + 0.00309647 NAD + 0.00309647 NADP + 0.00309647 CoA + 0.00309647 FAD + 0.00309647 Pyridoxal phosphate + 0.00309647 S-Adenosyl-L-methionine + 0.219088 L-Glutamate + 0.00309647 Heme + 0.00309647 Mn2+ + 0.50987 Glycine + 0.00309647 Zn2+ + 0.427934 L-Alanine + 0.135407 GTP + 0.285438 L-Lysine + 0.200831 L-Aspartate + 0.00309647 GSH + 0.00309647 Sulfate + 0.246697 L-Arginine + 0.0841036 CTP + 0.219088 L-Glutamine + 0.179456 L-Serine + 0.00309647 TPP + 0.00309647 Cu2+ + 0.127801 L-Methionine + 0.0908319 UTP + 0.00309647 Ca2+ + 0.0472019 L-Tryptophan + 0.154519 L-Phenylalanine + 0.120677 L-Tyrosine + 0.0761465 L-Cysteine + 0.00309647 Tetrahydrofolate + 0.00309647 Cl- + 0.375389 L-Leucine + 0.0102834 dATP + 0.00309647 Putrescine + 0.0792636 L-Histidine + 0.184355 L-Proline + 0.200831 L-Asparagine + 0.00309647 Co2+ + 0.352233 L-Valine + 0.211073 L-Threonine + 0.00309647 Calomide + 0.00309647 10-Formyltetrahydrofolate + 0.00309647 K+ + 0.00309647 Riboflavin + 0.021752 dGTP + 0.00309647 Mg + 0.00309647 Spermidine + 0.241799 L-Isoleucine + 0.00309647 5-Methyltetrahydrofolate + 0.021752 dCTP + 0.0102834 TTP + 0.00309647 Siroheme + 0.0250106 Bactoprenyl diphosphate + 0.00309647 Fe2+ + 0.00309647 fe3 + 0.00309647 ACP + 0.00309647 2-Demethylmenaquinone 8 + 0.0250106 core oligosaccharide lipid A + 0.00309647 Menaquinone 8 + 0.010648 phosphatidylethanolamine dioctadecanoyl + 0.010648 Phosphatidylglycerol dioctadecanoyl + 0.00309647 Ubiquinone-8 + 0.0250106 Peptidoglycan polymer (n subunits) + 0.010648 Diisoheptadecanoylphosphatidylethanolamine + 0.010648 Dianteisoheptadecanoylphosphatidylethanolamine + 0.010648 Diisoheptadecanoylphosphatidylglycerol + 0.010648 Dianteisoheptadecanoylphosphatidylglycerol + 0.010648 Stearoylcardiolipin (B. subtilis) + 0.010648 Isoheptadecanoylcardiolipin (B. subtilis) + 0.010648 Anteisoheptadecanoylcardiolipin (B. subtilis) + Protein biosynthesis + DNA replication + RNA transcription => 40 ADP + 39.9969 Phosphate + 0.484589 PPi + 40 H+ + 0.00309647 Dimethylbenzimidazole + 0.00309647 Cobinamide + Biomass + 0.00309647 apo-ACP + 0.0250106 Peptidoglycan polymer (n-1 subunits)